Path2Models BMID000000140838: Citrate cycle (TCA cycle)
Organism: Coprothermobacter proteolyticus (strain ATCC 35245 / DSM 5265 / BT)
18 reactions and 32 genes.
The model assigns no subsystems; reactions are grouped by the KEGG pathway of their KEGG reaction, so a group may be only a fragment of its pathway. Arrows are two-way because the pipeline did not curate directions.

reaction | equation | compartment | EC | gene rule | PMID
(S)-malate hydro-lyase (fumarate-forming) | H2O + fumarate(2-) <=> (S)-malate | intracellular | 4.2.1.2 | COPRO5265_0873 or COPRO5265_0874 | -
(S)-malate:NAD+ oxidoreductase | H(+) + NADH(2-) + oxaloacetate <=> NAD(+) + (S)-malate | intracellular | 1.1.1.299, 1.1.1.37, 1.1.1.38 | MetaCyc_GH7M_577_MONOMER | -
enzyme N6-(dihydrolipoyl)lysine:NAD+ oxidoreductase | H(+) + NADH(2-) + Enzyme N6-(lipoyl)lysine <=> dihydrolipoylprotein + NAD(+) | intracellular | 1.8.1.4 | COPRO5265_1188 or COPRO5265_0784 or COPRO5265_0785 or COPRO5265_0786 or COPRO5265_0787 or COPRO5265_1077 or COPRO5265_1078 or COPRO5265_1079 or COPRO5265_1080 or COPRO5265_1512 or COPRO5265_1513 or COPRO5265_0848 or COPRO5265_0849 or COPRO5265_0853 or COPRO5265_1368 or COPRO5265_1370 or COPRO5265_1371 or COPRO5265_1196 or COPRO5265_1197 or COPRO5265_1198 or COPRO5265_1199 | -
acetyl-CoA:enzyme N6-(dihydrolipoyl)lysine S-acetyltransferase | dihydrolipoylprotein + acetyl-CoA(4-) <=> CoA + [Dihydrolipoyllysine-residue acetyltransferase] S-acetyldihydrolipoyllysine | intracellular | 2.3.1.12 | COPRO5265_0853 or COPRO5265_0848 or COPRO5265_0849 or COPRO5265_1188 or COPRO5265_1368 or COPRO5265_1370 or COPRO5265_1371 or COPRO5265_1196 or COPRO5265_1197 or COPRO5265_1198 or COPRO5265_1199 | -
R03270 | H(+) + [Dihydrolipoyllysine-residue acetyltransferase] S-acetyldihydrolipoyllysine + Thiamine diphosphate <=> 2-Hydroxyethyl-ThPP + Enzyme N6-(lipoyl)lysine | intracellular | 1.2.4.1 | COPRO5265_0848 or COPRO5265_0849 or COPRO5265_1368 or COPRO5265_1370 or COPRO5265_1371 or COPRO5265_0853 or COPRO5265_1188 or COPRO5265_1196 or COPRO5265_1197 or COPRO5265_1198 or COPRO5265_1199 | -
pyruvate:thiamin diphosphate acetaldehydetransferase (decarboxylating) | H(+) + H(+) + pyruvate + Thiamine diphosphate <=> CO(2) + 2-Hydroxyethyl-ThPP | intracellular | 1.2.4.1, 2.2.1.6, 4.1.1.1 | COPRO5265_0848 or COPRO5265_0849 or COPRO5265_1368 or COPRO5265_1370 or COPRO5265_1371 or COPRO5265_0853 or COPRO5265_1188 or COPRO5265_1196 or COPRO5265_1197 or COPRO5265_1198 or COPRO5265_1199 | -
ATP:oxaloacetate carboxy-lyase (transphosphorylating;phosphoenolpyruvate-forming) | CO(2) + ADP + phosphoenolpyruvate <=> ATP + oxaloacetate | intracellular | 4.1.1.49 | COPRO5265_0282 or MetaCyc_GH7M_278_MONOMER | -
GTP:oxaloacetate carboxy-lyase (adding GTP;phosphoenolpyruvate-forming) | H(+) + oxaloacetate + GTP <=> CO(2) + GDP(2-) + phosphoenolpyruvate | intracellular | 4.1.1.32 | COPRO5265_0282 | -
pyruvate:ferredoxin 2-oxidoreductase (CoA-acetylating) | H(+) + CO(2) + reduced ferredoxin + acetyl-CoA(4-) <=> CoA + oxidized ferredoxin + pyruvate | intracellular | 1.2.7.-, 1.2.7.1 | COPRO5265_1196 or COPRO5265_1197 or COPRO5265_1198 or COPRO5265_1199 or COPRO5265_0848 or COPRO5265_0849 or COPRO5265_0853 or COPRO5265_1188 or COPRO5265_1368 or COPRO5265_1370 or COPRO5265_1371 or COPRO5265_1565 or MetaCyc_GH7M_1186_MONOMER or MetaCyc_GH7M_1187_MONOMER or MetaCyc_GH7M_1188_MONOMER or MetaCyc_GH7M_1189_MONOMER | -
2-oxoglutarate:ferredoxin oxidoreductase (decarboxylating) | 2 H(+) + CO(2) + 2 reduced ferredoxin + succinyl-CoA(5-) <=> CoA + 2 oxidized ferredoxin + 2-oxoglutarate | intracellular | 1.2.7.3 | COPRO5265_0784 or COPRO5265_0785 or COPRO5265_0786 or COPRO5265_0787 or COPRO5265_1077 or COPRO5265_1078 or COPRO5265_1079 or COPRO5265_1080 or COPRO5265_1512 or COPRO5265_1513 or COPRO5265_1188 | -
R00621 | 2 H(+) + 2-oxoglutarate + Thiamine diphosphate <=> CO(2) + 3-Carboxy-1-hydroxypropyl-ThPP | intracellular | 1.2.4.2 | COPRO5265_0784 or COPRO5265_0785 or COPRO5265_0786 or COPRO5265_0787 or COPRO5265_1077 or COPRO5265_1078 or COPRO5265_1079 or COPRO5265_1080 or COPRO5265_1188 or COPRO5265_1512 or COPRO5265_1513 | -
R03316 | [Dihydrolipoyllysine-residue succinyltransferase] S-succinyldihydrolipoyllysine + Thiamine diphosphate <=> 3-Carboxy-1-hydroxypropyl-ThPP + Enzyme N6-(lipoyl)lysine | intracellular | 1.2.4.2 | COPRO5265_0784 or COPRO5265_0785 or COPRO5265_0786 or COPRO5265_0787 or COPRO5265_1077 or COPRO5265_1078 or COPRO5265_1079 or COPRO5265_1080 or COPRO5265_1188 or COPRO5265_1512 or COPRO5265_1513 | -
ITP:oxaloacetate carboxy-lyase (adding ITP; phosphoenolpyruvate-forming) | H(+) + CO(2) + phosphoenolpyruvate + IDP <=> ITP(3-) + oxaloacetate | intracellular | 4.1.1.32, 4.1.1.49 | COPRO5265_0282 | -
Pyruvate:carbon-dioxide ligase (ADP-forming) | pyruvate + ATP + bicarbonate <=> H(+) + oxaloacetate + ADP + phosphate | intracellular | 6.4.1.1 | COPRO5265_0907 | -
acetyl-CoA:oxaloacetate C-acetyltransferase (thioester-hydrolysing) | H2O + acetyl-CoA(4-) + oxaloacetate <=> H(+) + CoA + citrate | intracellular | 2.3.3.1, 2.3.3.3, 4.1.3.7 | - | -
citrate hydro-lyase (cis-aconitate-forming) | H2O + cis-aconitate(3-) <=> citrate | intracellular | 4.2.1.3, 4.2.1.4 | - | -
oxalosuccinate carboxy-lyase (2-oxoglutarate-forming) | H(+) + oxalatosuccinate(3-) <=> CO(2) + 2-oxoglutarate | intracellular | 1.1.1.41, 1.1.1.42, 4.1.1.- | - | -
succinyl-CoA:enzyme N6-(dihydrolipoyl)lysine S-succinyltransferase | dihydrolipoylprotein + succinyl-CoA(5-) <=> CoA + [Dihydrolipoyllysine-residue succinyltransferase] S-succinyldihydrolipoyllysine | intracellular | 2.3.1.61 | COPRO5265_0784 or COPRO5265_0785 or COPRO5265_0786 or COPRO5265_0787 or COPRO5265_1077 or COPRO5265_1078 or COPRO5265_1079 or COPRO5265_1080 or COPRO5265_1188 or COPRO5265_1512 or COPRO5265_1513 | -

Genes: COPRO5265_0848, COPRO5265_0849, COPRO5265_1368, COPRO5265_1370, COPRO5265_1371, COPRO5265_0853, COPRO5265_1188, COPRO5265_1196, COPRO5265_1197, COPRO5265_1198, COPRO5265_1199, COPRO5265_0784, COPRO5265_0785, COPRO5265_0786, COPRO5265_0787, COPRO5265_1077, COPRO5265_1078, COPRO5265_1079, COPRO5265_1080, COPRO5265_1512, COPRO5265_1513, COPRO5265_0282, MetaCyc_GH7M_278_MONOMER, COPRO5265_1565, MetaCyc_GH7M_1186_MONOMER, MetaCyc_GH7M_1187_MONOMER, MetaCyc_GH7M_1188_MONOMER, MetaCyc_GH7M_1189_MONOMER, COPRO5265_0873, COPRO5265_0874, COPRO5265_0907, MetaCyc_GH7M_577_MONOMER